Cardiolipin Biosynthesis CL(16:0/i-18:0/19:0/i-24:0) (SMP0639785)

Organism: Rattus norvegicus
Category: Metabolite Pathway / Metabolic
Propagated by homology from SMP0208938

Description:
Cardiolipin (CL) is an important component of the inner mitochondrial membrane where it constitutes about 20% of the total lipid composition. It is essential for the optimal function of numerous enzymes that are involved in mitochondrial energy metabolism (Wikipedia). Cardiolipin biosynthesis occurs mainly in the mitochondria, but there also exists an alternative synthesis route for CDP-diacylglycerol that takes place in the endoplasmic reticulum. This second route may supplement this pathway. All membrane-localized enzymes are coloured dark green in the image. First, dihydroxyacetone phosphate (or glycerone phosphate) from glycolysis is used by the cytosolic enzyme glycerol-3-phosphate dehydrogenase [NAD(+)] to synthesize sn-glycerol 3-phosphate. Second, the mitochondrial outer membrane enzyme glycerol-3-phosphate acyltransferase esterifies an acyl-group to the sn-1 position of sn-glycerol 3-phosphate to form 1-acyl-sn-glycerol 3-phosphate (lysophosphatidic acid or LPA). Third, the enzyme 1-acyl-sn-glycerol-3-phosphate acyltransferase converts LPA into phosphatidic acid (PA or 1,2-diacyl-sn-glycerol 3-phosphate) by esterifying an acyl-group to the sn-2 position of the glycerol backbone. PA is then transferred to the inner mitochondrial membrane to continue cardiolipin synthesis. Fourth, magnesium-dependent phosphatidate cytidylyltransferase catalyzes the conversion of PA into CDP-diacylglycerol. Fifth, CDP-diacylglycerol--glycerol-3-phosphate 3-phosphatidyltransferase synthesizes phosphatidylglycerophosphate (PGP). Sixth, phosphatidylglycerophosphatase and protein-tyrosine phosphatase dephosphorylates PGP to form phosphatidylglycerol (PG). Last, cardiolipin synthase catalyzes the synthesis of cardiolipin by transferring a phosphatidyl group from a second CDP-diacylglycerol to PG. It requires a divalent metal cation cofactor.

References:
PMID 15057822, PMID 22673903, PMID 15489334, PMID 15632090